Pathway: Metabolic pathways - Microvirgula aerodenitrificans (part 7 of 7)
KEGG pathway maer01100
Organism: Microvirgula aerodenitrificans (Prokaryotes > Bacteria > Betaproteobacteria > Microvirgula)
Genes are placed on KEGG's reference pathway by orthology. The organism may not use every step.

## Further reactions
* Pyridoxal phosphate <=> Pyridoxamine phosphate. Pyridoxamine phosphate + H2O + Oxygen <=> Pyridoxal phosphate + Ammonia + Hydrogen peroxide (R00277, EC 1.4.3.5). Catalysed by pyridoxamine 5'-phosphate oxidase: pdxH.
* Pyridoxamine phosphate <=> Pyridoxamine. ATP + Pyridoxamine <=> ADP + Pyridoxamine phosphate (R02493, EC 2.7.1.35). Catalysed by pyridoxine kinase: pdxK.
* O-Phospho-L-serine <=> L-Cysteine. O-Phospho-L-serine + Hydrogen sulfide <=> L-Cysteine + Orthophosphate (R07274, EC 2.5.1.47). Catalysed by cysteine synthase: cysK.
* dTTP <=> dTMP. dTTP + H2O <=> dTMP + Diphosphate (R11323, EC 3.6.1.-). Catalysed by nucleoside triphosphate pyrophosphatase: DAI18_05940.
* Thymidine <=> dTMP. dTMP + H2O <=> Thymidine + Orthophosphate (R01569, EC 3.1.3.5). Catalysed by 5'/3'-nucleotidase: DAI18_04595.
* 7,8-Diaminononanoate <=> 8-Amino-7-(carboxyamino)nonanoate. 7,8-Diaminononanoate + CO2 <=> 8-Amino-7-(carboxyamino)nonanoate (R12933, EC 6.3.3.3). Catalysed by dethiobiotin synthetase: bioD.
* 3-Hydroxypimeloyl-CoA <=> 3-Oxopimeloyl-CoA. 3-Hydroxypimeloyl-CoA + NAD+ <=> 3-Oxopimeloyl-CoA + NADH + H+ (R05305, EC 1.1.1.35). Catalysed by 3-hydroxyacyl-CoA dehydrogenase: DAI18_18390.
* 3-Oxopimeloyl-CoA <=> Glutaryl-CoA. 3-Oxopimeloyl-CoA + CoA <=> Glutaryl-CoA + Acetyl-CoA (R05586, EC 2.3.1.16). Catalysed by acetyl-CoA acyltransferase: DAI18_18385.
* Biotin <=> Biotinyl-5'-AMP. ATP + Biotin <=> Diphosphate + Biotinyl-5'-AMP (R01074, EC 6.3.4.15). Catalysed by BirA family transcriptional regulator, biotin operon repressor / biotin---[acetyl-CoA-carboxylase] ligase: DAI18_06665.
* Biotinyl-5'-AMP <=> Holo-[carboxylase]. Biotinyl-5'-AMP + Apo-[carboxylase] <=> AMP + Holo-[carboxylase] (R05145, EC 6.3.4.15). Catalysed by BirA family transcriptional regulator, biotin operon repressor / biotin---[acetyl-CoA-carboxylase] ligase: DAI18_06665.
* (S)-Ureidoglycine <=> (S)-Ureidoglycolate. (S)-Ureidoglycine + H2O <=> (S)-Ureidoglycolate + Ammonia (R05554, EC 3.5.3.26). Catalysed by (S)-ureidoglycine aminohydrolase: DAI18_11120.
* (S)-Ureidoglycolate <=> Urea. (S)-Ureidoglycolate <=> Glyoxylate + Urea (R00776, EC 4.3.2.3). Catalysed by ureidoglycolate lyase: DAI18_15140.
* HCO3- <=> CO2. HCO3- + H+ <=> CO2 + H2O (R10092, EC 4.2.1.1). Catalysed by carbonic anhydrase: DAI18_09660.
* Allantoate <=> (S)-Ureidoglycine. Allantoate + Orthophosphate <=> (S)-Ureidoglycine + Carbamoyl phosphate (R12703, EC 2.1.3.16). Catalysed by ureidoglycine carbamoyltransferase: DAI18_11115.
* S-Adenosyl-L-homocysteine <=> S-Inosyl-L-homocysteine. S-Adenosyl-L-homocysteine + H2O <=> S-Inosyl-L-homocysteine + Ammonia (R00193, EC 3.5.4.28). Catalysed by 5-methylthioadenosine/S-adenosylhomocysteine deaminase: DAI18_02785.
* 7,8-Dihydrobiopterin <=> Biopterin. 7,8-Dihydrobiopterin + NADP+ <=> Biopterin + NADPH + H+ (R12644, EC 1.5.1.33). Catalysed by pteridine reductase: DAI18_04830.
* Tetrahydrobiopterin <=> Biopterin. Tetrahydrobiopterin + 2 NADP+ <=> Biopterin + 2 NADPH + 2 H+ (R01812, EC 1.5.1.33). Catalysed by pteridine reductase: DAI18_04830.
* Tetrahydrobiopterin <=> 4a-Hydroxytetrahydrobiopterin. L-Phenylalanine + Tetrahydrobiopterin + Oxygen <=> L-Tyrosine + 4a-Hydroxytetrahydrobiopterin (R07211, EC 1.14.16.1). Catalysed by phenylalanine-4-hydroxylase: DAI18_09855.
* 4a-Hydroxytetrahydrobiopterin <=> Dihydrobiopterin. 4a-Hydroxytetrahydrobiopterin <=> Dihydrobiopterin + H2O (R04734, EC 4.2.1.96). Catalysed by 4a-hydroxytetrahydrobiopterin dehydratase: DAI18_13090.
* Tetrahydrobiopterin <=> 7,8-Dihydrobiopterin. Tetrahydrobiopterin + NADP+ <=> 7,8-Dihydrobiopterin + NADPH + H+ (R11765, EC 1.5.1.3, 1.5.1.33). Catalysed by dihydrofolate reductase: DAI18_18865; pteridine reductase: DAI18_04830.
* L-Ornithine <=> L-Proline. L-Ornithine <=> L-Proline + Ammonia (R00671, EC 4.3.1.12). Catalysed by ornithine cyclodeaminase: DAI18_14905.
* O-Acetyl-L-serine <=> S-Sulfo-L-cysteine. O-Acetyl-L-serine + Thiosulfate <=> S-Sulfo-L-cysteine + Acetate (R03132, EC 2.5.1.144). Catalysed by S-sulfo-L-cysteine synthase (O-acetyl-L-serine-dependent): DAI18_11885.
* Reduced FMN <=> FMN. Reduced FMN + NADP+ <=> FMN + NADPH + H+ (R05706, EC 1.5.1.38). Catalysed by FMN reductase: msuE.
* Reduced FMN <=> Dimethylbenzimidazole. Reduced FMN + Oxygen <=> Dimethylbenzimidazole + D-Erythrose 4-phosphate + H2O (R09083, EC 1.13.11.79). Catalysed by 5,6-dimethylbenzimidazole synthase: bluB (DAI18_01080).
* Reduced FMN <=> Prenylated FMNH2. Dimethylallyl phosphate + Reduced FMN <=> Prenylated FMNH2 + Orthophosphate (R11225, EC 2.5.1.129). Catalysed by flavin prenyltransferase: DAI18_12150, DAI18_16745.
* S-(Hydroxymethyl)glutathione <=> S-Formylglutathione. S-(Hydroxymethyl)glutathione + NAD+ <=> S-Formylglutathione + NADH + H+ (R06983, EC 1.1.1.284). Catalysed by S-(hydroxymethyl)glutathione dehydrogenase / alcohol dehydrogenase: DAI18_07595.
* S-Formylglutathione <=> Formate. S-Formylglutathione + H2O <=> Formate + Glutathione (R00527, EC 3.1.2.12). Catalysed by S-formylglutathione hydrolase: fghA (DAI18_07590).
* Molybdoenzyme molybdenum cofactor <=> Guanylyl molybdenum cofactor. Molybdoenzyme molybdenum cofactor + GTP <=> Guanylyl molybdenum cofactor + Diphosphate (R11581, EC 2.7.7.77). Catalysed by molybdenum cofactor guanylyltransferase: DAI18_06380.
* Propanoate <=> Propanoyl-CoA. ATP + Propanoate + CoA <=> AMP + Diphosphate + Propanoyl-CoA (R00925, EC 6.2.1.1, 6.2.1.17). Catalysed by acetyl-CoA synthetase: acs; propionyl-CoA synthetase: DAI18_14200.
* Propanoate <=> Propanoyl phosphate. ATP + Propanoate <=> ADP + Propanoyl phosphate (R01353, EC 2.7.2.1). Catalysed by acetate kinase: DAI18_02425.
* myo-Inositol 4-phosphate <=> myo-Inositol. myo-Inositol 4-phosphate + H2O <=> myo-Inositol + Orthophosphate (R01186, EC 3.1.3.25). Catalysed by myo-inositol-1(or 4)-monophosphatase: DAI18_04475, DAI18_06540.
* N-Carbamoylputrescine <=> Putrescine. N-Carbamoylputrescine + H2O <=> Putrescine + CO2 + Ammonia (R01152, EC 3.5.1.53). Catalysed by N-carbamoylputrescine amidase: aguB (DAI18_15545).
* Putrescine <=> 4-Aminobutyraldehyde. Putrescine + Pyruvate <=> 4-Aminobutyraldehyde + L-Alanine (R08714, EC 2.6.1.113). Catalysed by putrescine---pyruvate transaminase: DAI18_01920.
* 3,4-Dihydroxymandelaldehyde <=> 3,4-Dihydroxyphenylethyleneglycol. 3,4-Dihydroxyphenylethyleneglycol + NAD+ <=> 3,4-Dihydroxymandelaldehyde + NADH + H+ (R04880, EC 1.1.1.1). Catalysed by alcohol dehydrogenase: DAI18_04485; S-(hydroxymethyl)glutathione dehydrogenase / alcohol dehydrogenase: DAI18_07595; alcohol dehydrogenase: DAI18_10935.
* L-Glutamate 5-semialdehyde <=> L-Glutamate. L-Glutamate 5-semialdehyde + NAD+ + H2O <=> L-Glutamate + NADH + H+ (R00245, EC 1.2.1.88). Catalysed by RHH-type transcriptional regulator, proline utilization regulon repressor / proline dehydrogenase / delta 1-pyrroline-5-carboxylate dehydrogenase: putA.
* sn-Glycerol 3-phosphate <=> Glycerone phosphate. sn-Glycerol 3-phosphate + NAD+ <=> Glycerone phosphate + NADH + H+ (R00842, EC 1.1.1.94). Catalysed by glycerol-3-phosphate dehydrogenase (NAD(P)+): DAI18_04245.
* sn-Glycerol 3-phosphate <=> Glycerone phosphate. sn-Glycerol 3-phosphate + NADP+ <=> Glycerone phosphate + NADPH + H+ (R00844, EC 1.1.1.94). Catalysed by glycerol-3-phosphate dehydrogenase (NAD(P)+): DAI18_04245.
* sn-Glycerol 3-phosphate <=> Glycerol. ATP + Glycerol <=> ADP + sn-Glycerol 3-phosphate (R00847, EC 2.7.1.30). Catalysed by glycerol kinase: glpK (DAI18_05450).
* sn-Glycerol 3-phosphate <=> 1-Acyl-sn-glycerol 3-phosphate. Acyl phosphate + sn-Glycerol 3-phosphate <=> 1-Acyl-sn-glycerol 3-phosphate + Orthophosphate (R12241, EC 2.3.1.275). Catalysed by acyl phosphate:glycerol-3-phosphate acyltransferase: DAI18_09905.
* 1-Organyl-2-lyso-sn-glycero-3-phosphocholine <=> 1-Radyl-2-acyl-sn-glycero-3-phosphocholine. 1-Radyl-2-acyl-sn-glycero-3-phosphocholine + H2O <=> 1-Organyl-2-lyso-sn-glycero-3-phosphocholine + Carboxylate (R07387, EC 3.1.1.4). Catalysed by phospholipase A1/A2: DAI18_02430.
* 1,2-Diacyl-sn-glycerol <=> Phosphatidate. ATP + 1,2-Diacyl-sn-glycerol <=> ADP + Phosphatidate (R02240, EC 2.7.1.107). Catalysed by diacylglycerol kinase (ATP): DAI18_15080.
* CDP-diacylglycerol <=> Phosphatidylglycerophosphate. CDP-diacylglycerol + sn-Glycerol 3-phosphate <=> CMP + Phosphatidylglycerophosphate (R01801, EC 2.7.8.5). Catalysed by CDP-diacylglycerol---glycerol-3-phosphate 3-phosphatidyltransferase: pgsA (DAI18_10775).
* Phosphatidylglycerophosphate <=> Phosphatidylglycerol. Phosphatidylglycerophosphate + H2O <=> Phosphatidylglycerol + Orthophosphate (R02029, EC 3.1.3.27). Catalysed by phosphatidylglycerophosphatase A: DAI18_01030.
* Cardiolipin <=> Phosphatidylglycerol. 2 Phosphatidylglycerol <=> Cardiolipin + Glycerol (R07390, EC 2.7.8.-). Catalysed by cardiolipin synthase A/B: DAI18_13570.
* D-Glucose 6-phosphate <=> D-Fructose 6-phosphate (R00771, EC 5.3.1.9). Catalysed by glucose-6-phosphate isomerase: DAI18_13105.
* Cys-Gly <=> Glycine + L-Cysteine. Cys-Gly + H2O <=> L-Cysteine + Glycine (R00899, EC 3.4.11.1, 3.4.11.2, 3.4.13.-). Catalysed by leucyl aminopeptidase: DAI18_14230; aminopeptidase N: DAI18_11090; dipeptidase D: DAI18_16960.
* Glutathione <=> R-S-Glutathione. RX + Glutathione <=> Halide + R-S-Glutathione (R03522, EC 2.5.1.18). Catalysed by glutathione S-transferase: DAI18_00840, DAI18_09545, DAI18_09780, DAI18_10070, DAI18_11125, DAI18_17405.
* R-S-Cysteinylglycine <=> S-Substituted L-cysteine. R-S-Cysteinylglycine + H2O <=> S-Substituted L-cysteine + Glycine (R04951, EC 3.4.11.1, 3.4.11.2, 3.4.13.-). Catalysed by leucyl aminopeptidase: DAI18_14230; aminopeptidase N: DAI18_11090; dipeptidase D: DAI18_16960.
* Glutathione disulfide <=> Glutathione. 2 Glutathione + NADP+ <=> Glutathione disulfide + NADPH + H+ (R00115, EC 1.8.1.7). Catalysed by glutathione reductase (NADPH): gor (DAI18_09345).
* Glutathione disulfide <=> Glutathione. Hydrogen peroxide + 2 Glutathione <=> Glutathione disulfide + 2 H2O (R00274, EC 1.11.1.9). Catalysed by glutathione peroxidase: DAI18_04430, DAI18_09865.
* Glutathione disulfide <=> Glutathione. 2 Glutathione + ROOH <=> Glutathione disulfide + H2O + ROH (R12578, EC 1.11.1.27). Catalysed by glutathione-dependent peroxiredoxin: DAI18_15840.
* Nitroalkane <=> Nitrite. Ethylnitronate + Oxygen + Reduced FMN <=> Acetaldehyde + Nitrite + FMN + H2O (R00025, EC 1.13.12.16). Catalysed by nitronate monooxygenase: DAI18_03645.
* 4-Hydroxy-2-oxoglutarate <=> Glyoxylate. 4-Hydroxy-2-oxoglutarate <=> Pyruvate + Glyoxylate (R00470, EC 4.1.3.42). Catalysed by 2-dehydro-3-deoxyphosphogluconate aldolase / (4S)-4-hydroxy-2-oxoglutarate aldolase: DAI18_06215.
* L-Asparagine <=> L-Aspartate. L-Asparagine + H2O <=> L-Aspartate + Ammonia (R00485, EC 3.5.1.1). Catalysed by L-asparaginase: DAI18_15470.
* ITP <=> IMP. ITP + H2O <=> IMP + Diphosphate (R00720, EC 3.6.1.66). Catalysed by XTP/dITP diphosphohydrolase: rdgB.
* ITP <=> IDP. ATP + IDP <=> ADP + ITP (R00722, EC 2.7.4.6). Catalysed by nucleoside-diphosphate kinase: DAI18_02370.
* Ethanol <=> Acetaldehyde. Ethanol + NADP+ <=> Acetaldehyde + NADPH + H+ (R00746, EC 1.1.1.2). Catalysed by alcohol dehydrogenase (NADP+): DAI18_17495.
* Ethanol <=> Acetaldehyde. Ethanol + NAD+ <=> Acetaldehyde + NADH + H+ (R00754, EC 1.1.1.1). Catalysed by alcohol dehydrogenase: DAI18_04485; S-(hydroxymethyl)glutathione dehydrogenase / alcohol dehydrogenase: DAI18_07595; alcohol dehydrogenase: DAI18_10935.
* D-Ribose <=> D-Ribose 5-phosphate. ATP + D-Ribose <=> ADP + D-Ribose 5-phosphate (R01051, EC 2.7.1.15). Catalysed by ribokinase: rbsK (DAI18_16640).
* ADP-ribose <=> D-Ribose 5-phosphate. ADP-ribose + H2O <=> AMP + D-Ribose 5-phosphate (R01054, EC 3.6.1.13, 3.6.1.-). Catalysed by ADP-ribose diphosphatase: DAI18_00590.
* O-Acetyl-L-homoserine <=> L-Homocysteine. O-Acetyl-L-homoserine + Hydrogen sulfide <=> L-Homocysteine + Acetate (R01287, EC 2.5.1.49). Catalysed by O-acetylhomoserine (thiol)-lyase: DAI18_10385.
* Phenyllactate <=> Phenylpyruvate. Phenyllactate + NAD+ <=> Phenylpyruvate + NADH + H+ (R01370, EC 1.1.1.237). Catalysed by hydroxycarboxylate dehydrogenase B: DAI18_01965.
* Phenyllactate <=> Phenylpyruvate. Phenyllactate + NADP+ <=> Phenylpyruvate + NADPH + H+ (R01371, EC 1.1.1.237). Catalysed by hydroxycarboxylate dehydrogenase B: DAI18_01965.
* Acyl-[acyl-carrier protein] <=> trans-2,3-Dehydroacyl-[acyl-carrier protein]. Acyl-[acyl-carrier protein] + NADP+ <=> trans-2,3-Dehydroacyl-[acyl-carrier protein] + NADPH + H+ (R01404, EC 1.3.1.10). Catalysed by enoyl-[acyl-carrier protein] reductase I: DAI18_02415, DAI18_13845.
* Cob(I)alamin <=> Cobamide coenzyme. ATP + Cob(I)alamin <=> Triphosphate + Cobamide coenzyme (R01492, EC 2.5.1.17). Catalysed by cob(I)alamin adenosyltransferase: DAI18_14240; cob(I)alamin adenosyltransferase: cobO.
* Deoxycytidine <=> dCMP. dCMP + H2O <=> Deoxycytidine + Orthophosphate (R01664, EC 3.1.3.5). Catalysed by 5'/3'-nucleotidase: DAI18_04595.
* Pyridoxal <=> Pyridoxamine. Pyridoxamine + H2O + Oxygen <=> Pyridoxal + Ammonia + Hydrogen peroxide (R01710, EC 1.4.3.5). Catalysed by pyridoxamine 5'-phosphate oxidase: pdxH.
* Pyridoxal <=> Pyridoxine. Pyridoxine + Oxygen <=> Pyridoxal + Hydrogen peroxide (R01711, EC 1.4.3.5). Catalysed by pyridoxamine 5'-phosphate oxidase: pdxH.
* (R)-S-Lactoylglutathione <=> (R)-Lactate. (R)-S-Lactoylglutathione + H2O <=> Glutathione + (R)-Lactate (R01736, EC 3.1.2.6). Catalysed by hydroxyacylglutathione hydrolase: DAI18_10640, gloB (DAI18_10650).
* O-Acetyl-L-homoserine <=> L-Homoserine. Acetyl-CoA + L-Homoserine <=> CoA + O-Acetyl-L-homoserine (R01776, EC 2.3.1.31). Catalysed by homoserine O-acetyltransferase/O-succinyltransferase: DAI18_08530.
* O-Acetyl-L-homoserine <=> L-Homocysteine. O-Acetyl-L-homoserine + Thiosulfate + Thioredoxin + H+ <=> L-Homocysteine + Sulfite + Thioredoxin disulfide + Acetate (R02026). Catalysed by O-acetylhomoserine (thiol)-lyase: DAI18_10385.
* Arachidonate <=> Phosphatidylcholine. Phosphatidylcholine + H2O <=> 1-Acyl-sn-glycero-3-phosphocholine + Arachidonate (R01317, EC 3.1.1.4). Catalysed by phospholipase A1/A2: DAI18_02430.
* Nicotinamide-beta-riboside <=> Nicotinamide D-ribonucleotide. Nicotinamide D-ribonucleotide + H2O <=> Nicotinamide-beta-riboside + Orthophosphate (R02323, EC 3.1.3.5). Catalysed by 5'/3'-nucleotidase: DAI18_04595.
* Nicotinamide D-ribonucleotide <=> NAD+. NAD+ + H2O <=> AMP + Nicotinamide D-ribonucleotide (R00103, EC 3.6.1.22). Catalysed by NAD+ diphosphatase: DAI18_18925.
* Nicotinamide D-ribonucleotide <=> NAD+. ATP + Nicotinamide D-ribonucleotide <=> Diphosphate + NAD+ (R00137, EC 2.7.7.18). Catalysed by nicotinate-nucleotide adenylyltransferase: DAI18_07670.
* Nicotinamide D-ribonucleotide <=> Nicotinate D-ribonucleotide. Nicotinamide D-ribonucleotide + H2O <=> Nicotinate D-ribonucleotide + Ammonia (R02322, EC 3.5.1.42). Catalysed by nicotinamide-nucleotide amidase: DAI18_13110.
* Deoxyuridine <=> dUMP. dUMP + H2O <=> Deoxyuridine + Orthophosphate (R02102, EC 3.1.3.5). Catalysed by 5'/3'-nucleotidase: DAI18_04595.
* (R)-S-Lactoylglutathione <=> Methylglyoxal. (R)-S-Lactoylglutathione <=> Glutathione + Methylglyoxal (R02530, EC 4.4.1.5). Catalysed by lactoylglutathione lyase: gloA (DAI18_12335).
* beta-D-Fructose 6-phosphate <=> alpha-D-Glucose 6-phosphate. alpha-D-Glucose 6-phosphate <=> beta-D-Fructose 6-phosphate (R02740, EC 5.3.1.9). Catalysed by glucose-6-phosphate isomerase: DAI18_13105.
* 2-Deoxy-D-ribose 5-phosphate <=> Deoxyribose. 2-Deoxy-D-ribose 5-phosphate + ADP <=> Deoxyribose + ATP (R02750, EC 2.7.1.15). Catalysed by ribokinase: rbsK.
* 3-Oxoacyl-[acyl-carrier protein] <=> (3R)-3-Hydroxyacyl-[acyl-carrier protein]. (3R)-3-Hydroxyacyl-[acyl-carrier protein] + NADP+ <=> 3-Oxoacyl-[acyl-carrier protein] + NADPH + H+ (R02767, EC 1.1.1.100). Catalysed by 3-oxoacyl-[acyl-carrier protein] reductase: DAI18_00795, DAI18_09455, fabG, DAI18_10180.
* (3R)-3-Hydroxyacyl-[acyl-carrier protein] <=> trans-2,3-Dehydroacyl-[acyl-carrier protein]. (3R)-3-Hydroxyacyl-[acyl-carrier protein] <=> trans-2,3-Dehydroacyl-[acyl-carrier protein] + H2O (R10208, EC 4.2.1.59). Catalysed by 3-hydroxyacyl-[acyl-carrier-protein] dehydratase: fabZ.
* UDP-N-acetylmuramoyl-L-alanine <=> UDP-N-acetylmuramoyl-L-alanyl-D-glutamate. ATP + UDP-N-acetylmuramoyl-L-alanine + D-Glutamate <=> ADP + Orthophosphate + UDP-N-acetylmuramoyl-L-alanyl-D-glutamate (R02783, EC 6.3.2.9). Catalysed by UDP-N-acetylmuramoylalanine--D-glutamate ligase: DAI18_05215.
* UDP-N-acetylmuramoyl-L-alanyl-gamma-D-glutamyl-L-lysine <=> UDPMurNAc(oyl-L-Ala-D-gamma-Glu-L-Lys-D-Ala-D-Ala). ATP + UDP-N-acetylmuramoyl-L-alanyl-gamma-D-glutamyl-L-lysine + D-Alanyl-D-alanine <=> ADP + Orthophosphate + UDPMurNAc(oyl-L-Ala-D-gamma-Glu-L-Lys-D-Ala-D-Ala) (R04573, EC 6.3.2.10). Catalysed by UDP-N-acetylmuramoyl-tripeptide--D-alanyl-D-alanine ligase: DAI18_05225.
* UDPMurNAc(oyl-L-Ala-D-gamma-Glu-L-Lys-D-Ala-D-Ala) <=> MurAc(oyl-L-Ala-D-gamma-Glu-L-Lys-D-Ala-D-Ala)-diphospho-undecaprenol. UDPMurNAc(oyl-L-Ala-D-gamma-Glu-L-Lys-D-Ala-D-Ala) + di-trans,poly-cis-Undecaprenyl phosphate <=> UMP + MurAc(oyl-L-Ala-D-gamma-Glu-L-Lys-D-Ala-D-Ala)-diphospho-undecaprenol (R05629, EC 2.7.8.13). Catalysed by phospho-N-acetylmuramoyl-pentapeptide-transferase: DAI18_05220.
* MurAc(oyl-L-Ala-D-gamma-Glu-L-Lys-D-Ala-D-Ala)-diphospho-undecaprenol <=> Undecaprenyl-diphospho-N-acetylmuramoyl-(N-acetylglucosamine)-L-alanyl-gamma-D-glutamyl-L-lysyl-D-alanyl-D-alanine. MurAc(oyl-L-Ala-D-gamma-Glu-L-Lys-D-Ala-D-Ala)-diphospho-undecaprenol + UDP-N-acetyl-alpha-D-glucosamine <=> Undecaprenyl-diphospho-N-acetylmuramoyl-(N-acetylglucosamine)-L-alanyl-gamma-D-glutamyl-L-lysyl-D-alanyl-D-alanine + UDP (R05662, EC 2.4.1.227). Catalysed by UDP-N-acetylglucosamine--N-acetylmuramyl-(pentapeptide) pyrophosphoryl-undecaprenol N-acetylglucosamine transferase: murG.
* XTP <=> Xanthosine 5'-phosphate. XTP + H2O <=> Xanthosine 5'-phosphate + Diphosphate (R02720, EC 3.6.1.66). Catalysed by XTP/dITP diphosphohydrolase: rdgB.
* UDP-N-acetylmuramoyl-L-alanine <=> UDP-N-acetylmuramate. ATP + UDP-N-acetylmuramate + L-Alanine <=> ADP + Orthophosphate + UDP-N-acetylmuramoyl-L-alanine (R03193, EC 6.3.2.8). Catalysed by UDP-N-acetylmuramate--alanine ligase: DAI18_05200.
* (R)-3-(4-Hydroxyphenyl)lactate <=> 3-(4-Hydroxyphenyl)pyruvate. (R)-3-(4-Hydroxyphenyl)lactate + NAD+ <=> 3-(4-Hydroxyphenyl)pyruvate + NADH + H+ (R03337, EC 1.1.1.237). Catalysed by hydroxycarboxylate dehydrogenase B: DAI18_01965.
* (R)-3-(4-Hydroxyphenyl)lactate <=> 3-(4-Hydroxyphenyl)pyruvate. (R)-3-(4-Hydroxyphenyl)lactate + NADP+ <=> 3-(4-Hydroxyphenyl)pyruvate + NADPH + H+ (R03339, EC 1.1.1.237). Catalysed by hydroxycarboxylate dehydrogenase B: DAI18_01965.
* 2-Carboxy-2,5-dihydro-5-oxofuran-2-acetate <=> 2-Oxo-2,3-dihydrofuran-5-acetate. 2-Carboxy-2,5-dihydro-5-oxofuran-2-acetate <=> 2-Oxo-2,3-dihydrofuran-5-acetate + CO2 (R03470, EC 4.1.1.44). Catalysed by 4-carboxymuconolactone decarboxylase: DAI18_13005.
* 3'-AMP <=> Adenosine. 3'-AMP + H2O <=> Adenosine + Orthophosphate (R01562, EC 3.1.3.6). Catalysed by 5'/3'-nucleotidase: DAI18_04595.
* 3'-UMP <=> Uridine. 3'-UMP + H2O <=> Uridine + Orthophosphate (R01877, EC 3.1.3.6). Catalysed by 5'/3'-nucleotidase: DAI18_04595.
* Carbamate <=> Carbamoyl phosphate. ATP + Carbamate <=> ADP + Carbamoyl phosphate (R01395, EC 2.7.2.2, 6.3.5.5). Catalysed by carbamate kinase: arcC; carbamoyl-phosphate synthase large subunit: carB; carbamoyl-phosphate synthase small subunit: DAI18_04665.
* L-Selenocysteine <=> L-Alanine + Hydrogen selenide. L-Selenocysteine + Reduced acceptor <=> Hydrogen selenide + L-Alanine + Acceptor (R03599, EC 4.4.1.16). Catalysed by cysteine desulfurase / selenocysteine lyase: DAI18_12535.
* Hydrogen selenide <=> Selenophosphoric acid. ATP + Hydrogen selenide + H2O <=> AMP + Selenophosphoric acid + Orthophosphate (R03595, EC 2.7.9.3). Catalysed by selenide, water dikinase: DAI18_01740.
* Selenophosphoric acid <=> L-Selenocysteinyl-tRNA(Sec). L-Seryl-tRNA(Sec) + Selenophosphoric acid <=> L-Selenocysteinyl-tRNA(Sec) + Orthophosphate (R08219, EC 2.9.1.1). Catalysed by L-seryl-tRNA(Ser) seleniumtransferase: DAI18_02200.
* Linoleate <=> Phosphatidylcholine. Phosphatidylcholine + H2O <=> 1-Acyl-sn-glycero-3-phosphocholine + Linoleate (R07064, EC 3.1.1.4). Catalysed by phospholipase A1/A2: DAI18_02430.
* Glutaminyl-tRNA <=> L-Glutamine. ATP + L-Glutamine + tRNA(Gln) <=> AMP + Diphosphate + Glutaminyl-tRNA (R03652, EC 6.1.1.18). Catalysed by glutaminyl-tRNA synthetase: DAI18_15175.
* Phylloquinone <=> Phylloquinol. Phylloquinone + NADH + H+ <=> Phylloquinol + NAD+ (R03816, EC 1.6.5.2). Catalysed by NAD(P)H dehydrogenase (quinone): DAI18_00925; NAD(P)H dehydrogenase (quinone): DAI18_08485.
* Glutaminyl-tRNA <=> L-Glutamyl-tRNA(Gln). Glutaminyl-tRNA + L-Glutamate + Orthophosphate + ADP <=> L-Glutamyl-tRNA(Gln) + L-Glutamine + ATP + H2O (R03905, EC 6.3.5.7). Catalysed by aspartyl-tRNA(Asn)/glutamyl-tRNA(Gln) amidotransferase subunit A: DAI18_05265; aspartyl-tRNA(Asn)/glutamyl-tRNA(Gln) amidotransferase subunit B: gatB (DAI18_05255); aspartyl-tRNA(Asn)/glutamyl-tRNA(Gln) amidotransferase subunit C: DAI18_05270.
* 3'-CMP <=> Cytidine. 3'-CMP + H2O <=> Cytidine + Orthophosphate (R02370, EC 3.1.3.6). Catalysed by 5'/3'-nucleotidase: DAI18_04595.
* 2-Aminoethylphosphonate <=> Phosphonoacetaldehyde. 2-Aminoethylphosphonate + Pyruvate <=> Phosphonoacetaldehyde + L-Alanine (R04152, EC 2.6.1.37). Catalysed by 2-aminoethylphosphonate-pyruvate transaminase: DAI18_15270.
* L-Selenocystathionine <=> Selenohomocysteine. L-Selenocystathionine + H2O <=> Selenohomocysteine + Ammonia + Pyruvate (R04941, EC 4.4.1.13). Catalysed by cysteine-S-conjugate beta-lyase: DAI18_10230.
* Selenohomocysteine <=> L-Selenomethionine. Selenohomocysteine + 5-Methyltetrahydropteroyltri-L-glutamate <=> L-Selenomethionine + Tetrahydropteroyltri-L-glutamate (R09365, EC 2.1.1.13, 2.1.1.14). Catalysed by 5-methyltetrahydrofolate--homocysteine methyltransferase: DAI18_06010; 5-methyltetrahydropteroyltriglutamate--homocysteine methyltransferase: DAI18_15895.
* L-Selenomethionine <=> Selenomethionyl-tRNA(Met). ATP + L-Selenomethionine + tRNA(Met) <=> AMP + Diphosphate + Selenomethionyl-tRNA(Met) (R04773, EC 6.1.1.10). Catalysed by methionyl-tRNA synthetase: DAI18_13460.
* Guanosine 3'-phosphate <=> Guanosine. Guanosine 3'-phosphate + H2O <=> Guanosine + Orthophosphate (R02148, EC 3.1.3.6). Catalysed by 5'/3'-nucleotidase: DAI18_04595.
* trans-3-Chloroallyl aldehyde <=> trans-3-Chloro-2-propene-1-ol. trans-3-Chloro-2-propene-1-ol + NAD+ <=> trans-3-Chloroallyl aldehyde + NADH + H+ (R05233, EC 1.1.1.1). Catalysed by alcohol dehydrogenase: DAI18_04485; S-(hydroxymethyl)glutathione dehydrogenase / alcohol dehydrogenase: DAI18_07595; alcohol dehydrogenase: DAI18_10935.
* cis-3-Chloroallyl aldehyde <=> cis-3-Chloro-2-propene-1-ol. cis-3-Chloro-2-propene-1-ol + NAD+ <=> cis-3-Chloroallyl aldehyde + NADH + H+ (R05234, EC 1.1.1.1). Catalysed by alcohol dehydrogenase: DAI18_04485; S-(hydroxymethyl)glutathione dehydrogenase / alcohol dehydrogenase: DAI18_07595; alcohol dehydrogenase: DAI18_10935.
* cis-2-Chloro-4-carboxymethylenebut-2-en-1,4-olide <=> 2-Chloromaleylacetate. cis-2-Chloro-4-carboxymethylenebut-2-en-1,4-olide + H2O <=> 2-Chloromaleylacetate (R05511, EC 3.1.1.45). Catalysed by carboxymethylenebutenolidase: DAI18_05470.
* L-Allothreonine <=> Glycine. L-Allothreonine <=> Glycine + Acetaldehyde (R06171, EC 4.1.2.48). Catalysed by threonine aldolase: DAI18_11225.
* 15(S)-HPETE <=> Arachidonate. Arachidonate + Oxygen <=> 15(S)-HPETE (R01593, EC 1.13.11.33). Catalysed by arachidonate 15-lipoxygenase: DAI18_11790.
* 1-(1-Alkenyl)-sn-glycero-3-phosphoethanolamine <=> O-1-Alk-1-enyl-2-acyl-sn-glycero-3-phosphoethanolamine. O-1-Alk-1-enyl-2-acyl-sn-glycero-3-phosphoethanolamine + H2O <=> 1-(1-Alkenyl)-sn-glycero-3-phosphoethanolamine + Carboxylate (R07379, EC 3.1.1.4). Catalysed by phospholipase A1/A2: DAI18_02430.
* 4-Fluoromuconolactone <=> 2-Maleylacetate. 4-Fluoromuconolactone + H2O <=> 2-Maleylacetate + Hydrofluoric acid (R08121, EC 3.1.1.45). Catalysed by carboxymethylenebutenolidase: DAI18_05470.
* (S)-2-Aminobutanoate <=> 2-Oxobutanoate. (S)-2-Aminobutanoate + 2-Oxoglutarate <=> 2-Oxobutanoate + L-Glutamate (R10991, EC 2.6.1.42). Catalysed by branched-chain amino acid aminotransferase: DAI18_09050, DAI18_13185.
* (S)-2-Aminobutanoate <=> gamma-L-Glutamyl-L-2-aminobutyrate. ATP + L-Glutamate + (S)-2-Aminobutanoate <=> ADP + Orthophosphate + gamma-L-Glutamyl-L-2-aminobutyrate (R10993, EC 6.3.2.2). Catalysed by glutamate---cysteine ligase: gshA.
* gamma-L-Glutamyl-L-2-aminobutyrate <=> Ophthalmate. ATP + gamma-L-Glutamyl-L-2-aminobutyrate + Glycine <=> ADP + Orthophosphate + Ophthalmate (R10994, EC 6.3.2.3). Catalysed by glutathione synthase: DAI18_05335.
* H. pylori KDO2-lipid IVA <=> Stearoyl-KDO2-lipid IVA. Octadecanoyl-[acyl-carrier protein] + H. pylori KDO2-lipid IVA <=> Stearoyl-KDO2-lipid IVA + Acyl-carrier protein (R12193, EC 2.3.1.-). Catalysed by Kdo2-lipid IVA lauroyltransferase/acyltransferase: DAI18_03720, DAI18_03725.
* Acyl-[acyl-carrier protein] + Malonyl-[acyl-carrier protein] <=> 3-Oxoacyl-[acyl-carrier protein] + CO2 + Acyl-carrier protein (R02768, EC 2.3.1.179, 2.3.1.41). Catalysed by 3-oxoacyl-[acyl-carrier-protein] synthase I: DAI18_09445; 3-oxoacyl-[acyl-carrier-protein] synthase II: DAI18_09460, fabF.

## Other genes on the map
* ccoN (DAI18_11145): cytochrome-c oxidase, cbb3-type subunit I [K00404; EC 7.1.1.9]
* ccoN (DAI18_12610): cytochrome-c oxidase, cbb3-type subunit I [K00404; EC 7.1.1.9]
* ccoO (DAI18_11150): cytochrome-c oxidase, cbb3-type subunit II [K00405]
* ccoP (DAI18_11160): cytochrome-c oxidase, cbb3-type subunit III [K00406]
* DAI18_11155: CcoQ/FixQ family Cbb3-type cytochrome c oxidase assembly chaperone [K00407]
* DAI18_12615: hypothetical protein [K00407]
* petA (DAI18_09275): ubiquinol-cytochrome c reductase iron-sulfur subunit [K00411; EC 7.1.1.8]
* DAI18_09280: cytochrome b [K00412]
* DAI18_09285: cytochrome c1 [K00413]
* DAI18_02080: cytochrome bd-I oxidase subunit CydX [K00424; EC 7.1.1.7]
* DAI18_13430: cytochrome bd-I oxidase subunit CydX [K00424; EC 7.1.1.7]
* DAI18_10905: acyl-CoA desaturase [K00507; EC 1.14.19.1]
* DAI18_08210: F0F1 ATP synthase subunit A [K02108]
* DAI18_08220: F0F1 ATP synthase subunit B [K02109]
* DAI18_08215: F0F1 ATP synthase subunit C [K02110]
* DAI18_08230: F0F1 ATP synthase subunit alpha [K02111; EC 7.1.2.2, 7.2.2.1]
* atpD (DAI18_08240): F0F1 ATP synthase subunit beta [K02112; EC 7.1.2.2, 7.2.2.1]
* DAI18_08225: F0F1 ATP synthase subunit delta [K02113]
* DAI18_08245: F0F1 ATP synthase subunit epsilon [K02114]
* DAI18_08235: F0F1 ATP synthase subunit gamma [K02115]
* DAI18_07740: cytochrome c oxidase assembly protein [K02258]
* ctaD (DAI18_07735): cytochrome c oxidase subunit I [K02274; EC 7.1.1.9]
* coxB (DAI18_07730): cytochrome c oxidase subunit II [K02275; EC 7.1.1.9]
* DAI18_07750: cytochrome c oxidase subunit 3 [K02276; EC 7.1.1.9]
* waaC (DAI18_06510): lipopolysaccharide heptosyltransferase I [K02841; EC 2.4.99.23]
* waaF (DAI18_13175): lipopolysaccharide heptosyltransferase II [K02843; EC 2.4.99.24]
* DAI18_03335: hypothetical protein [K02844; EC 2.4.1.-]
* DAI18_08875: O-antigen ligase domain-containing protein [K02847; EC 2.4.99.26]
* DAI18_05235: penicillin-binding protein 2 [K03587; EC 3.4.16.4]
* mtgA (DAI18_10135): monofunctional biosynthetic peptidoglycan transglycosylase [K03814; EC 2.4.99.28]
* DAI18_08840: penicillin-binding protein 1A [K05366; EC 2.4.99.28, 3.4.16.4]
* mrdA (DAI18_05290): penicillin-binding protein 2 [K05515; EC 3.4.16.4]
* DAI18_01275: D-alanyl-D-alanine carboxypeptidase [K07258; EC 3.4.16.4]
* dacB (DAI18_04220): D-alanyl-D-alanine carboxypeptidase/D-alanyl-D-alanine-endopeptidase [K07259; EC 3.4.16.4, 3.4.21.-]
* DAI18_06395: cytochrome C biogenesis protein CcsA [K08738]
* DAI18_08060: cytochrome C [K08738]
* DAI18_04745: Sterol-binding domain protein [K24843]

## Modules complete in this genome
* Valine/isoleucine biosynthesis, pyruvate => valine / 2-oxobutanoate => isoleucine (M00019)
* Serine biosynthesis, glycerate-3P => serine (M00020)
* Cysteine biosynthesis, serine => cysteine (M00021)
* Shikimate pathway, phosphoenolpyruvate + erythrose-4P => chorismate (M00022)
* Tryptophan biosynthesis, chorismate => tryptophan (M00023)
* Phenylalanine biosynthesis, chorismate => phenylpyruvate => phenylalanine (M00024)
* Tyrosine biosynthesis, chorismate => HPP => tyrosine (M00025)
* Tetrahydrofolate biosynthesis, GTP => THF (M00126)
* Histidine biosynthesis, PRPP => histidine (M00026)
* Ornithine biosynthesis, glutamate => ornithine (M00028)
* De novo purine biosynthesis, PRPP + glutamine => IMP (M00048)
* Adenine ribonucleotide biosynthesis, IMP => ADP,ATP (M00049)
* Guanine ribonucleotide biosynthesis, IMP => GDP,GTP (M00050)
* De novo pyrimidine biosynthesis, glutamine (+ PRPP) => UMP (M00051)
* Cytochrome c oxidase, cbb3-type (M00156)
* Deoxyribonucleotide biosynthesis, ADP/GDP/CDP/UDP => dATP/dGTP/dCTP/dUTP (M00053)
* Leucine degradation, leucine => acetoacetate + acetyl-CoA (M00036)
* beta-Oxidation, acyl-CoA synthesis (M00086)
* CMP-KDO biosynthesis, ribulose-5P => CMP-KDO (M00063)
* ADP-LDmanHep biosynthesis, sedoheptulose-7P => ADP-LDmanHep (M00064)
* Cytochrome bd ubiquinol oxidase (M00153)
* Tyrosine degradation, tyrosine => homogentisate (M00044)
* NADH:quinone oxidoreductase, prokaryotes (M00144)
* Citrate cycle, first carbon oxidation, oxaloacetate => 2-oxoglutarate (M00010)
* Glyoxylate cycle (M00012)
* Glycolysis, core module involving three-carbon compounds (M00002)
* Pentose phosphate pathway (Pentose phosphate cycle) (M00004)
* PRPP biosynthesis, ribose-5P => PRPP (M00005)
* Pentose phosphate pathway, oxidative phase, glucose-6P => ribulose-5P (M00006)
* NAD biosynthesis, aspartate => quinolinate => NAD (M00115)
* Ubiquinone biosynthesis, prokaryotes, chorismate (+ polyprenyl-PP) => ubiquinol (M00117)
* Glutathione biosynthesis, glutamate => glutathione (M00118)
* Pentose phosphate pathway, non-oxidative phase, fructose-6P => ribose-5P (M00007)
* Proline biosynthesis, glutamate => proline (M00015)
* Lysine biosynthesis, succinyl-DAP pathway, aspartate => lysine (M00016)
* Threonine biosynthesis, aspartate => homoserine => threonine (M00018)
* Cobalamin biosynthesis, cobyrinate a,c-diamide => cobalamin (M00122)
* Denitrification, nitrate => nitrogen (M00529)
* Cytochrome bc1 complex respiratory unit (M00151)
* Cytochrome c oxidase, prokaryotes (M00155)
* Glycine cleavage system (M00621)
* Isoleucine biosynthesis, threonine => 2-oxobutanoate => isoleucine (M00570)
* Pimeloyl-ACP biosynthesis, BioC-BioH pathway, malonyl-ACP => pimeloyl-ACP (M00572)
* F-type ATPase, prokaryotes and chloroplasts (M00157)
* Phosphate acetyltransferase-acetate kinase pathway, acetyl-CoA => acetate (M00579)
* Leucine biosynthesis, 2-oxoisovalerate => 2-oxoisocaproate (M00432)
* Fatty acid biosynthesis, elongation (M00083)
* CAM (Crassulacean acid metabolism), dark (M00168)
* Pyruvate oxidation, pyruvate => acetyl-CoA (M00307)
* Phosphatidylethanolamine (PE) biosynthesis, PA => PS => PE (M00093)
* Arginine biosynthesis, ornithine => arginine (M00844)
* Siroheme biosynthesis, glutamyl-tRNA => siroheme (M00846)
* dTDP-L-Rha biosynthesis, Glc-1P => dTDP-L-Rha (M00793)
* Arginine succinyltransferase pathway, arginine => glutamate (M00879)
* Lipoic acid biosynthesis, plants and bacteria, octanoyl-ACP => dihydrolipoyl-E2/H (M00881)
* Molybdenum cofactor biosynthesis, GTP => molybdenum cofactor (M00880)
* Pyrimidine deoxyribonucleotide biosynthesis, UDP => dTTP (M00938)
* Proline degradation, proline => glutamate (M00970)
* UDP-GlcNAc biosynthesis, prokaryotes, Fru-6P => UDP-GlcNAc (M00909)
* Aerobactin biosynthesis, lysine => aerobactin (M00918)
* Thiamine salvage pathway, HMP/HET => TMP (M00899)
* Ubiquinone biosynthesis, O2-independent, prokaryotes, chorismate (+ polyprenyl-PP) => ubiquinol (M00989)
* UDP-MurNAc biosynthesis, Fru-6P => UDP-MurNAc (M00995)
* UDP-GlcA/GalA biosynthesis, UDP-Glc => UDP-GlcA => UDP-GalA (M00999)
* UDP-MurNAc biosynthesis, anhMurNAc => UDP-MurNAc (M00996)
* GDP-Man biosynthesis, Fru-6P => GDP-Man (M01000)
* GDP-D-Rha biosynthesis, GDP-Man => GDP-D-Rha (M01018)
